A KEGG organism pathway
Organism: Acetobacter pasteurianus IFO 3283-07 (Prokaryotes > Bacteria > Alphaproteobacteria > Acetobacter) (part 2 of 2)
Projected from a reference pathway through KEGG orthologs, so not all of it need apply to this organism.

## Reaction sequence 13 (genes listed for only part of it)
2) 2,5-Diamino-6-(5-phospho-D-ribosylamino)pyrimidin-4(3H)-one => 5-Amino-6-(5'-phosphoribosylamino)uracil. 2,5-Diamino-6-(5-phospho-D-ribosylamino)pyrimidin-4(3H)-one + H2O <=> 5-Amino-6-(5'-phosphoribosylamino)uracil + Ammonia (R03459, EC 3.5.4.26). Catalysed by diaminohydroxyphosphoribosylaminopyrimidine deaminase / 5-amino-6-(5-phosphoribosylamino)uracil reductase: ribD (APA07_18580).
3) 5-Amino-6-(5'-phosphoribosylamino)uracil => 5-Amino-6-(5'-phospho-D-ribitylamino)uracil. 5-Amino-6-(5'-phospho-D-ribitylamino)uracil + NADP+ <=> 5-Amino-6-(5'-phosphoribosylamino)uracil + NADPH + H+ (R03458, EC 1.1.1.193). Catalysed by diaminohydroxyphosphoribosylaminopyrimidine deaminase / 5-amino-6-(5-phosphoribosylamino)uracil reductase: ribD.
4) 5-Amino-6-(5'-phospho-D-ribitylamino)uracil => 5-Amino-6-(1-D-ribitylamino)uracil. Reaction R07280. No gene is listed for this step.
5) New starting compound: D-Ribulose 5-phosphate => L-3,4-Dihydroxybutan-2-one 4-phosphate. D-Ribulose 5-phosphate <=> L-3,4-Dihydroxybutan-2-one 4-phosphate + Formate (R07281, EC 4.1.99.12). Catalysed by 3,4-dihydroxy 2-butanone 4-phosphate synthase / GTP cyclohydrolase II: APA07_18560.
6) 5-Amino-6-(1-D-ribitylamino)uracil + L-3,4-Dihydroxybutan-2-one 4-phosphate => 6,7-Dimethyl-8-(D-ribityl)lumazine. 5-Amino-6-(1-D-ribitylamino)uracil + L-3,4-Dihydroxybutan-2-one 4-phosphate <=> 6,7-Dimethyl-8-(D-ribityl)lumazine + 2 H2O + Orthophosphate (R04457, EC 2.5.1.78). Catalysed by 6,7-dimethyl-8-ribityllumazine synthase: APA07_18550.
7) 6,7-Dimethyl-8-(D-ribityl)lumazine => Riboflavin. 2 6,7-Dimethyl-8-(D-ribityl)lumazine <=> Riboflavin + 5-Amino-6-(1-D-ribitylamino)uracil (R00066, EC 2.5.1.9). Catalysed by riboflavin synthase: APA07_18570.
8) Riboflavin => FMN. ATP + Riboflavin <=> ADP + FMN (R00549, EC 2.7.1.26). Catalysed by riboflavin kinase / FMN adenylyltransferase: ribF (APA07_07370).
9) FMN => FAD. ATP + FMN <=> Diphosphate + FAD (R00161, EC 2.7.7.2). Catalysed by riboflavin kinase / FMN adenylyltransferase: ribF.

## Reaction sequence 14
1) L-Glutamine => Carbamoyl phosphate. 2 ATP + L-Glutamine + HCO3- + H2O <=> 2 ADP + Orthophosphate + L-Glutamate + Carbamoyl phosphate (R00575, EC 6.3.5.5). Catalysed by carbamoyl-phosphate synthase large subunit: APA07_09870; carbamoyl-phosphate synthase small subunit: APA07_09880.
2) Carbamoyl phosphate => N-Carbamoyl-L-aspartate. Carbamoyl phosphate + L-Aspartate <=> Orthophosphate + N-Carbamoyl-L-aspartate (R01397, EC 2.1.3.2). Catalysed by aspartate carbamoyltransferase catalytic subunit: APA07_07610.
3) N-Carbamoyl-L-aspartate => (S)-Dihydroorotate. (S)-Dihydroorotate + H2O <=> N-Carbamoyl-L-aspartate (R01993, EC 3.5.2.3). Catalysed by dihydroorotase: APA07_01040, APA07_07600.
4) (S)-Dihydroorotate => Orotate. (S)-Dihydroorotate + Fumarate <=> Orotate + Succinate (R01867, EC 1.3.98.1). Catalysed by dihydroorotate dehydrogenase (fumarate): APA07_14720. Alternatively: (S)-Dihydroorotate + Quinone <=> Orotate + Hydroquinone (R01868, EC 1.3.5.2). Catalysed by dihydroorotate dehydrogenase: APA07_02520.
5) Orotate + 5-Phospho-alpha-D-ribose 1-diphosphate => Orotidine 5'-phosphate. Orotidine 5'-phosphate + Diphosphate <=> Orotate + 5-Phospho-alpha-D-ribose 1-diphosphate (R01870, EC 2.4.2.10). Catalysed by orotate phosphoribosyltransferase: APA07_10650.
6) Orotidine 5'-phosphate => UMP. Orotidine 5'-phosphate <=> UMP + CO2 (R00965, EC 4.1.1.23). Catalysed by orotidine-5'-phosphate decarboxylase: APA07_21740.

## Reaction sequence 15 (genes listed for only part of it)
1) Sulfur-carrier protein => Adenylyl-[sulfur-carrier protein]. Reaction R07459. No gene is listed for this step.
2) Adenylyl-[sulfur-carrier protein] => Thiocarboxy-[sulfur-carrier protein]. Reaction R07461. No gene is listed for this step.
3) New starting compound: Glycine => Iminoglycine. Glycine + Oxygen <=> Iminoglycine + Hydrogen peroxide (R07463, EC 1.4.3.19). Catalysed by glycine oxidase: thiO (APA07_11000).
4) 1-Deoxy-D-xylulose 5-phosphate + Iminoglycine + Thiocarboxy-[sulfur-carrier protein] => 2-[(2R,5Z)-2-Carboxy-4-methylthiazol-5(2H)-ylidene]ethyl phosphate. 1-Deoxy-D-xylulose 5-phosphate + Iminoglycine + Thiocarboxy-[sulfur-carrier protein] <=> 2-[(2R,5Z)-2-Carboxy-4-methylthiazol-5(2H)-ylidene]ethyl phosphate + Sulfur-carrier protein + 2 H2O (R10247, EC 2.8.1.10). Catalysed by thiazole synthase: APA07_11020.
5) 2-[(2R,5Z)-2-Carboxy-4-methylthiazol-5(2H)-ylidene]ethyl phosphate => 2-(2-Carboxy-4-methylthiazol-5-yl)ethyl phosphate. Reaction R09977. No gene is listed for this step.
6) New starting compound: Aminoimidazole ribotide => 4-Amino-2-methyl-5-(phosphooxymethyl)pyrimidine. Aminoimidazole ribotide + S-Adenosyl-L-methionine <=> 4-Amino-2-methyl-5-(phosphooxymethyl)pyrimidine + 5'-Deoxyadenosine + L-Methionine + Formate + CO (R03472, EC 4.1.99.17). Catalysed by phosphomethylpyrimidine synthase: thiC (APA07_25230).
7) 4-Amino-2-methyl-5-(phosphooxymethyl)pyrimidine => 4-Amino-5-hydroxymethyl-2-methylpyrimidine diphosphate. ATP + 4-Amino-2-methyl-5-(phosphooxymethyl)pyrimidine <=> ADP + 4-Amino-5-hydroxymethyl-2-methylpyrimidine diphosphate (R04509, EC 2.7.4.7). Catalysed by hydroxymethylpyrimidine/phosphomethylpyrimidine kinase: APA07_13250.
8) 4-Amino-5-hydroxymethyl-2-methylpyrimidine diphosphate + 2-(2-Carboxy-4-methylthiazol-5-yl)ethyl phosphate => Thiamin monophosphate. 4-Amino-5-hydroxymethyl-2-methylpyrimidine diphosphate + 2-(2-Carboxy-4-methylthiazol-5-yl)ethyl phosphate <=> Thiamin monophosphate + Diphosphate + CO2 (R10712, EC 2.5.1.3). Catalysed by thiamine-phosphate pyrophosphorylase: APA07_02610, APA07_11030.
9) Thiamin monophosphate => Thiamin diphosphate. ATP + Thiamin monophosphate <=> ADP + Thiamin diphosphate (R00617, EC 2.7.4.16). Catalysed by thiamine-monophosphate kinase: APA07_12510.

## Reaction sequence 16 (genes listed for only part of it)
1) Chorismate <=> 4-Hydroxybenzoate. Reaction R01302. No gene is listed for this step.
2) 4-Hydroxybenzoate + all-trans-Polyprenyl diphosphate => 4-Hydroxy-3-polyprenylbenzoate. all-trans-Polyprenyl diphosphate + 4-Hydroxybenzoate <=> 4-Hydroxy-3-polyprenylbenzoate + Diphosphate (R05000, EC 2.5.1.39). Catalysed by 4-hydroxybenzoate polyprenyltransferase: APA07_17250.
3) 4-Hydroxy-3-polyprenylbenzoate => 2-Polyprenylphenol. Reaction R04985. No gene is listed for this step.
4) 2-Polyprenylphenol => 2-Polyprenyl-6-hydroxyphenol. Reaction R08768. No gene is listed for this step.
5) 2-Polyprenyl-6-hydroxyphenol => 2-Polyprenyl-6-methoxyphenol. 2-Polyprenyl-6-hydroxyphenol + S-Adenosyl-L-methionine <=> 2-Polyprenyl-6-methoxyphenol + S-Adenosyl-L-homocysteine (R08769, EC 2.1.1.222). Catalysed by 2-polyprenyl-6-hydroxyphenyl methylase / 3-demethylubiquinone-9 3-methyltransferase: APA07_11260.
6) 2-Polyprenyl-6-methoxyphenol => 2-Methoxy-6-all-trans-polyprenyl-1,4-benzoquinol. 2-Polyprenyl-6-methoxyphenol + Oxygen <=> 2-Methoxy-6-all-trans-polyprenyl-1,4-benzoquinol + H2O (R12658, EC 1.14.13.-). Catalysed by 2-octaprenyl-6-methoxyphenol hydroxylase: ubiHF (APA07_17730).
7) 2-Methoxy-6-all-trans-polyprenyl-1,4-benzoquinol => 5-Methoxy-2-methyl-3-(all-trans-polyprenyl)benzene-1,4-diol. S-Adenosyl-L-methionine + 2-Methoxy-6-all-trans-polyprenyl-1,4-benzoquinol <=> S-Adenosyl-L-homocysteine + 5-Methoxy-2-methyl-3-(all-trans-polyprenyl)benzene-1,4-diol (R09737, EC 2.1.1.201). Catalysed by demethylmenaquinone methyltransferase / 2-methoxy-6-polyprenyl-1,4-benzoquinol methylase: APA07_12350.
8) 5-Methoxy-2-methyl-3-(all-trans-polyprenyl)benzene-1,4-diol => 3-Demethylubiquinol. Reaction R12067. No gene is listed for this step.
9) 3-Demethylubiquinol => Ubiquinol. S-Adenosyl-L-methionine + 3-Demethylubiquinol <=> S-Adenosyl-L-homocysteine + Ubiquinol (R12657, EC 2.1.1.64). Catalysed by 2-polyprenyl-6-hydroxyphenyl methylase / 3-demethylubiquinone-9 3-methyltransferase: APA07_11260.

## Reaction sequence 17 (genes listed for only part of it)
1) D-Erythrose 4-phosphate <=> 4-Phospho-D-erythronate. Reaction R01825. No gene is listed for this step.
2) 4-Phospho-D-erythronate <=> 2-Oxo-3-hydroxy-4-phosphobutanoate. Reaction R04210. No gene is listed for this step.
3) 2-Oxo-3-hydroxy-4-phosphobutanoate <=> O-Phospho-4-hydroxy-L-threonine. O-Phospho-4-hydroxy-L-threonine + 2-Oxoglutarate <=> 2-Oxo-3-hydroxy-4-phosphobutanoate + L-Glutamate (R05085, EC 2.6.1.52). Catalysed by phosphoserine aminotransferase: APA07_00230.
4) O-Phospho-4-hydroxy-L-threonine => 2-Amino-3-oxo-4-phosphonooxybutyrate. O-Phospho-4-hydroxy-L-threonine + NAD+ <=> 2-Amino-3-oxo-4-phosphonooxybutyrate + NADH + H+ (R05681, EC 1.1.1.262). Catalysed by 4-hydroxythreonine-4-phosphate dehydrogenase: APA07_21780.
5) 2-Amino-3-oxo-4-phosphonooxybutyrate => 3-Amino-2-oxopropyl phosphate. 2-Amino-3-oxo-4-phosphonooxybutyrate <=> 3-Amino-2-oxopropyl phosphate + CO2 (R07406, EC 1.1.1.262). Catalysed by 4-hydroxythreonine-4-phosphate dehydrogenase: APA07_21780.
6) 3-Amino-2-oxopropyl phosphate => Pyridoxine phosphate. 3-Amino-2-oxopropyl phosphate + 1-Deoxy-D-xylulose 5-phosphate <=> Pyridoxine phosphate + Orthophosphate + 2 H2O (R05838, EC 2.6.99.2). Catalysed by pyridoxine 5-phosphate synthase: pdxJ (APA07_21790).
7) Pyridoxine phosphate => Pyridoxal phosphate. Pyridoxine phosphate + Oxygen <=> Hydrogen peroxide + Pyridoxal phosphate (R00278, EC 1.4.3.5). Catalysed by pyridoxamine 5'-phosphate oxidase: APA07_11510.

## Reaction sequence 18 (genes listed for only part of it)
1) L-Aspartate => Iminoaspartate. Reaction R00481 or R07410 or R07407. No gene is listed for this step.
2) Iminoaspartate => Quinolinate. Quinolinate + 2 H2O + Orthophosphate <=> Iminoaspartate + Glycerone phosphate (R04292, EC 2.5.1.72). Catalysed by quinolinate synthase: APA07_20500.
3) Quinolinate => Nicotinate D-ribonucleotide. Nicotinate D-ribonucleotide + Diphosphate + CO2 <=> Quinolinate + 5-Phospho-alpha-D-ribose 1-diphosphate (R03348, EC 2.4.2.19). Catalysed by nicotinate-nucleotide pyrophosphorylase (carboxylating): APA07_20490.
4) Nicotinate D-ribonucleotide => Deamino-NAD+. ATP + Nicotinate D-ribonucleotide <=> Diphosphate + Deamino-NAD+ (R03005, EC 2.7.7.18). Catalysed by nicotinate-nucleotide adenylyltransferase: APA07_03750.
5) Deamino-NAD+ => NAD+. ATP + Deamino-NAD+ + L-Glutamine + H2O <=> AMP + Diphosphate + NAD+ + L-Glutamate (R00257, EC 6.3.5.1). Catalysed by NAD+ synthase (glutamine-hydrolysing): APA07_26510.

## Reaction sequence 19 (genes listed for only part of it)
1) L-Valine <=> 3-Methyl-2-oxobutanoic acid. L-Valine + 2-Oxoglutarate <=> 3-Methyl-2-oxobutanoic acid + L-Glutamate (R01214, EC 2.6.1.42). Catalysed by branched-chain amino acid aminotransferase: APA07_19460, APA07_21420.
2) 3-Methyl-2-oxobutanoic acid => 2-Dehydropantoate. 5,10-Methylenetetrahydrofolate + 3-Methyl-2-oxobutanoic acid + H2O <=> Tetrahydrofolate + 2-Dehydropantoate (R01226, EC 2.1.2.11). Catalysed by 3-methyl-2-oxobutanoate hydroxymethyltransferase: APA07_08560.
3) 2-Dehydropantoate => (R)-Pantoate. (R)-Pantoate + NADP+ <=> 2-Dehydropantoate + NADPH + H+ (R02472, EC 1.1.1.169). Catalysed by 2-dehydropantoate 2-reductase: apbA (APA07_12730), apbA (APA07_22010).
4) New starting compound: L-Aspartate => beta-Alanine. Reaction R00489. No gene is listed for this step.
5) (R)-Pantoate + beta-Alanine => Pantothenate. ATP + (R)-Pantoate + beta-Alanine <=> AMP + Diphosphate + Pantothenate (R02473, EC 6.3.2.1). Catalysed by pantoate--beta-alanine ligase: APA07_19480.

## Reaction sequence 20 (genes listed for only part of it)
1) Tetrahydrofolate => 5,10-Methylenetetrahydrofolate. 5,10-Methylenetetrahydrofolate + Glycine + H2O <=> Tetrahydrofolate + L-Serine (R00945, EC 2.1.2.1). Catalysed by glycine hydroxymethyltransferase: APA07_19360.
2) 5,10-Methylenetetrahydrofolate <=> 5,10-Methenyltetrahydrofolate. 5,10-Methylenetetrahydrofolate + NADP+ <=> 5,10-Methenyltetrahydrofolate + NADPH (R01220, EC 1.5.1.5). Catalysed by methylenetetrahydrofolate dehydrogenase (NADP+) / methenyltetrahydrofolate cyclohydrolase: APA07_02250.
3) 5,10-Methenyltetrahydrofolate <=> 10-Formyltetrahydrofolate. 5,10-Methenyltetrahydrofolate + H2O <=> 10-Formyltetrahydrofolate + H+ (R01655, EC 3.5.4.9). Catalysed by methylenetetrahydrofolate dehydrogenase (NADP+) / methenyltetrahydrofolate cyclohydrolase: APA07_02250.
4) 10-Formyltetrahydrofolate => Tetrahydrofolate. Reaction R00943. No gene is listed for this step.

## Further reactions
- Demethylmenaquinol => Menaquinol. Demethylmenaquinol + S-Adenosyl-L-methionine <=> Menaquinol + S-Adenosyl-L-homocysteine (R09736, EC 2.1.1.163). Catalysed by demethylmenaquinone methyltransferase / 2-methoxy-6-polyprenyl-1,4-benzoquinol methylase: APA07_12350.
- Coproporphyrin III => Fe-coproporphyrin III. Fe-coproporphyrin III + 2 H+ <=> Coproporphyrin III + Fe2+ (R11329, EC 4.99.1.9). Catalysed by protoporphyrin/coproporphyrin ferrochelatase: APA07_25420.
- Glycine => 5-Aminolevulinate. Succinyl-CoA + Glycine <=> 5-Aminolevulinate + CoA + CO2 (R00830, EC 2.3.1.37). Catalysed by 5-aminolevulinate synthase: APA07_00410.
- Sirohydrochlorin => Siroheme. Siroheme + 2 H+ <=> Fe2+ + Sirohydrochlorin (R02864, EC 4.99.1.4). Catalysed by uroporphyrin-III C-methyltransferase / precorrin-2 dehydrogenase / sirohydrochlorin ferrochelatase: APA07_21940.
- 7,8-Dihydroneopterin => 6-(Hydroxymethyl)-7,8-dihydropterin. 7,8-Dihydroneopterin <=> Glycolaldehyde + 6-(Hydroxymethyl)-7,8-dihydropterin (R03504, EC 4.1.2.25). Catalysed by 7,8-dihydroneopterin aldolase/epimerase/oxygenase: APA07_00560.
- 6-(Hydroxymethyl)-7,8-dihydropterin => Dihydropteroate. 6-(Hydroxymethyl)-7,8-dihydropterin + 4-Aminobenzoate <=> Dihydropteroate + H2O (R03066, EC 2.5.1.15). Catalysed by dihydropteroate synthase: APA07_26150.
- 6-Hydroxymethyl-7,8-dihydropterin diphosphate => Dihydropteroate. 6-Hydroxymethyl-7,8-dihydropterin diphosphate + 4-Aminobenzoate <=> Diphosphate + Dihydropteroate (R03067, EC 2.5.1.15). Catalysed by dihydropteroate synthase: APA07_26150.
- Dihydropteroate => Dihydrofolate. ATP + Dihydropteroate + L-Glutamate <=> ADP + Orthophosphate + Dihydrofolate (R02237, EC 6.3.2.12, 6.3.2.17). Catalysed by dihydrofolate synthase / folylpolyglutamate synthase: folC (APA07_26070).
- D-Glucose 1-phosphate => UDP-glucose. UTP + D-Glucose 1-phosphate <=> Diphosphate + UDP-glucose (R00289, EC 2.7.7.9). Catalysed by UTP--glucose-1-phosphate uridylyltransferase: APA07_11170.
- UDP-glucose => UDP-glucuronate. UDP-glucose + H2O + 2 NAD+ <=> UDP-glucuronate + 2 NADH + 2 H+ (R00286, EC 1.1.1.22). Catalysed by UDPglucose 6-dehydrogenase: APA07_17690.
- L-Gulonate => L-Gulono-1,4-lactone. L-Gulono-1,4-lactone + H2O <=> L-Gulonate (R02933, EC 3.1.1.17). Catalysed by gluconolactonase: APA07_06170.
- 3-Aminopropanal => beta-Alanine. 3-Aminopropanal + NAD+ + H2O <=> beta-Alanine + NADH + H+ (R00904, EC 1.2.1.3). Catalysed by aldehyde dehydrogenase (NAD+): APA07_20430.
- 8-Amino-7-(carboxyamino)nonanoate => Dethiobiotin. 8-Amino-7-(carboxyamino)nonanoate + ATP <=> Dethiobiotin + ADP + Orthophosphate (R12934, EC 6.3.3.3). Catalysed by dethiobiotin synthetase: APA07_10930.
- Chorismate => 4-Amino-4-deoxychorismate. Chorismate + L-Glutamine <=> 4-Amino-4-deoxychorismate + L-Glutamate (R01716, EC 2.6.1.85). Catalysed by para-aminobenzoate synthetase component I: APA07_19470.
- Phylloquinone => Phylloquinol. Phylloquinone + NADH + H+ <=> Phylloquinol + NAD+ (R03816, EC 1.6.5.2). Catalysed by NAD(P)H dehydrogenase (quinone): APA07_18620.
- Heme => Heme O. Heme + H2O + trans,trans-Farnesyl diphosphate <=> Heme O + Diphosphate (R07411, EC 2.5.1.141). Catalysed by heme o synthase: APA07_16820.
- Heme O => Heme A. Heme O + H2O + 2 Acceptor <=> Heme A + 2 Reduced acceptor (R07412, EC 1.17.99.9). Catalysed by heme a synthase: APA07_00780.
- GTP => 7,8-Dihydroneopterin 3'-triphosphate. GTP + H2O <=> 7,8-Dihydroneopterin 3'-triphosphate + Formate (R00424, EC 3.5.4.16). Catalysed by GTP cyclohydrolase IA: APA07_18410.
- 7,8-Dihydroneopterin 3'-triphosphate => 6-Pyruvoyltetrahydropterin. 7,8-Dihydroneopterin 3'-triphosphate <=> 6-Pyruvoyltetrahydropterin + Triphosphate (R04286, EC 4.2.3.12). Catalysed by 6-pyruvoyltetrahydropterin/6-carboxytetrahydropterin synthase: APA07_11560.
- 4-Methyl-5-(2-phosphooxyethyl)thiazole + 4-Amino-5-hydroxymethyl-2-methylpyrimidine diphosphate => Thiamin monophosphate. 4-Amino-5-hydroxymethyl-2-methylpyrimidine diphosphate + 4-Methyl-5-(2-phosphooxyethyl)thiazole <=> Diphosphate + Thiamin monophosphate (R03223, EC 2.5.1.3). Catalysed by thiamine-phosphate pyrophosphorylase: APA07_02610, APA07_11030.
- Menaquinone => Menaquinol. Menaquinone + H+ + NADH <=> Menaquinol + NAD+ (R02964, EC 1.6.5.2). Catalysed by NAD(P)H dehydrogenase (quinone): APA07_18620.
- NAD+ => NADP+. ATP + NAD+ <=> ADP + NADP+ (R00104, EC 2.7.1.23). Catalysed by NAD+ kinase: APA07_19720.
- Tetrahydrofolate <=> THF-L-glutamate. ATP + Tetrahydrofolate + L-Glutamate <=> ADP + Orthophosphate + THF-L-glutamate (R00942, EC 6.3.2.17). Catalysed by dihydrofolate synthase / folylpolyglutamate synthase: folC.
- UDP-glucuronate <=> UDP-D-galacturonate (R01385, EC 5.1.3.6). Catalysed by UDP-glucuronate 4-epimerase: APA07_24140.
- 4-Amino-5-hydroxymethyl-2-methylpyrimidine => 4-Amino-2-methyl-5-(phosphooxymethyl)pyrimidine. ATP + 4-Amino-5-hydroxymethyl-2-methylpyrimidine <=> ADP + 4-Amino-2-methyl-5-(phosphooxymethyl)pyrimidine (R03471, EC 2.7.1.49). Catalysed by hydroxymethylpyrimidine/phosphomethylpyrimidine kinase: APA07_13250.
- Enzyme N6-(dihydrolipoyl)lysine <=> Enzyme N6-(lipoyl)lysine. Enzyme N6-(dihydrolipoyl)lysine + NAD+ <=> Enzyme N6-(lipoyl)lysine + NADH + H+ (R07618, EC 1.8.1.4). Catalysed by dihydrolipoyl dehydrogenase: APA07_07680, APA07_12150.
- L-Methionine => S-Adenosyl-L-methionine. Orthophosphate + Diphosphate + S-Adenosyl-L-methionine <=> ATP + L-Methionine + H2O (R00177, EC 2.5.1.6). Catalysed by S-adenosylmethionine synthetase: APA07_02930.
- Nicotinamide => Nicotinate. Nicotinamide + H2O <=> Nicotinate + Ammonia (R01268, EC 3.5.1.19). Catalysed by nicotinamidase/pyrazinamidase: APA07_19190.
- Nicotinate => Nicotinate D-ribonucleotide. Nicotinate D-ribonucleotide + Diphosphate + ADP + Orthophosphate <=> Nicotinate + 5-Phospho-alpha-D-ribose 1-diphosphate + ATP + H2O + H+ (R01724, EC 6.3.4.21). Catalysed by nicotinate phosphoribosyltransferase: APA07_19160.
- Cob(I)alamin => Cobamide coenzyme. ATP + Cob(I)alamin <=> Triphosphate + Cobamide coenzyme (R01492, EC 2.5.1.17). Catalysed by cob(I)alamin adenosyltransferase: APA07_07140; cob(I)alamin adenosyltransferase: cobOP.
- L-Cysteine => [Enzyme]-S-sulfanylcysteine. [Enzyme]-cysteine + L-Cysteine <=> [Enzyme]-S-sulfanylcysteine + L-Alanine (R07460, EC 2.8.1.7). Catalysed by cysteine desulfurase: nifS (APA07_26010), nifS (APA07_26020).
- Reduced FMN => Dimethylbenzimidazole. Reduced FMN + Oxygen <=> Dimethylbenzimidazole + D-Erythrose 4-phosphate + H2O (R09083, EC 1.13.11.79). Catalysed by 5,6-dimethylbenzimidazole synthase: APA07_22470.
- THF-polyglutamate <=> THF-polyglutamate. ATP + THF-polyglutamate(n) + L-Glutamate <=> ADP + Orthophosphate + THF-polyglutamate(n+1) (R04241, EC 6.3.2.17). Catalysed by dihydrofolate synthase / folylpolyglutamate synthase: folC.

## Other genes on the map
- hppK (APA07_06430): 2-amino-4-hydroxy-6-hydroxymethyldihydropteridine pyrophosphokinase HppK [K00950; EC 2.7.6.3]

This pathway is Biosynthesis of cofactors - Acetobacter pasteurianus IFO 3283-07.
KEGG pathway apu01240

## Modules complete in this genome
- Adenine ribonucleotide biosynthesis, IMP => ADP,ATP (M00049)
- Pyrimidine ribonucleotide biosynthesis, UMP => UDP/UTP,CDP/CTP (M00052)
- Glutathione biosynthesis, glutamate => glutathione (M00118)
- Coenzyme A biosynthesis, pantothenate => CoA (M00120)
- Cobalamin biosynthesis, cobyrinate a,c-diamide => cobalamin (M00122)
- Biotin biosynthesis, pimeloyl-ACP/CoA => biotin (M00123)
- Pimeloyl-ACP biosynthesis, BioC-BioH pathway, malonyl-ACP => pimeloyl-ACP (M00572)
- Lipoic acid biosynthesis, plants and bacteria, octanoyl-ACP => dihydrolipoyl-E2/H (M00881)
- Molybdenum cofactor biosynthesis, GTP => molybdenum cofactor (M00880)
